Pathway: Other glycan degradation - Sphingobium sp. YG1
KEGG pathway spyg00511
Organism: Sphingobium sp. YG1 (Prokaryotes > Bacteria > Alphaproteobacteria > Sphingobium)
Projected from a reference pathway through KEGG orthologs, so not all of it need apply to this organism.
Class: Metabolism > Glycan biosynthesis and metabolism

[Genes]
- YGS_C2P1022: beta-galactosidase [K01190; EC 3.2.1.23]
- YGS_C2P1044: beta-galactosidase [K01190; EC 3.2.1.23]
- YGS_C2P1187: beta-galactosidase [K01190; EC 3.2.1.23]
- YGS_C2P1076: alpha-L-fucosidase [K01206; EC 3.2.1.51]
- YGS_C2P0908: alpha-L-fucosidase 2 [K15923; EC 3.2.1.51]
